Pathway: Metabolic pathways - Parageobacillus thermoglucosidasius DSM 2542 (part 1 of 8)
KEGG pathway ptl01100
Organism: Parageobacillus thermoglucosidasius DSM 2542 (Prokaryotes > Bacteria > Bacilli > Parageobacillus)
The steps and any description are KEGG's general ones. This genome's genes are matched to them by orthology.
Class: Pathway map

[Fatty acid biosynthesis, elongation (module M00083, complete in this genome)]
1) Acetyl-[acyl-carrier protein] + Malonyl-[acyl-carrier protein] <=> Acetoacetyl-[acp]. Acetyl-[acyl-carrier protein] + Malonyl-[acyl-carrier protein] <=> Acetoacetyl-[acp] + CO2 + Acyl-carrier protein (R04355, EC 2.3.1.179). Catalysed by 3-oxoacyl-[acyl-carrier-protein] synthase II: AOT13_04860, AOT13_07330.
2) Acetoacetyl-[acp] <=> (3R)-3-Hydroxybutanoyl-[acyl-carrier protein]. (3R)-3-Hydroxybutanoyl-[acyl-carrier protein] + NADP+ <=> Acetoacetyl-[acp] + NADPH + H+ (R04533, EC 1.1.1.100). Catalysed by 3-oxoacyl-[acyl-carrier protein] reductase: AOT13_08125, AOT13_08925, fabG (AOT13_09430), AOT13_13490, fabG (AOT13_18210).
3) (3R)-3-Hydroxybutanoyl-[acyl-carrier protein] <=> But-2-enoyl-[acyl-carrier protein]. (3R)-3-Hydroxybutanoyl-[acyl-carrier protein] <=> But-2-enoyl-[acyl-carrier protein] + H2O (R04428, EC 4.2.1.59). Catalysed by 3-hydroxyacyl-[acyl-carrier-protein] dehydratase: AOT13_03940.
4) But-2-enoyl-[acyl-carrier protein] <=> Butyryl-[acp]. Butyryl-[acp] + NAD+ <=> But-2-enoyl-[acyl-carrier protein] + NADH + H+ (R04429, EC 1.3.1.9). Catalysed by enoyl-[acyl-carrier protein] reductase I: AOT13_07480; enoyl-[acyl-carrier protein] reductase II: AOT13_14895. Alternatively: Butyryl-[acp] + NADP+ <=> But-2-enoyl-[acyl-carrier protein] + NADPH + H+ (R04430, EC 1.3.1.10, 1.3.1.104). Catalysed by enoyl-[acyl-carrier protein] reductase I: AOT13_07480; enoyl-[acyl-carrier protein] reductase III: AOT13_05915.
5) Butyryl-[acp] + Malonyl-[acyl-carrier protein] <=> 3-Oxohexanoyl-[acp]. Butyryl-[acp] + Malonyl-[acyl-carrier protein] <=> 3-Oxohexanoyl-[acp] + CO2 + Acyl-carrier protein (R04952, EC 2.3.1.179). Catalysed by 3-oxoacyl-[acyl-carrier-protein] synthase II: AOT13_04860, AOT13_07330.
6) 3-Oxohexanoyl-[acp] <=> (3R)-3-Hydroxyhexanoyl-[acyl-carrier protein]. (3R)-3-Hydroxyhexanoyl-[acyl-carrier protein] + NADP+ <=> 3-Oxohexanoyl-[acp] + NADPH + H+ (R04953, EC 1.1.1.100). Catalysed by 3-oxoacyl-[acyl-carrier protein] reductase: AOT13_08125, AOT13_08925, fabG, AOT13_13490.
7) (3R)-3-Hydroxyhexanoyl-[acyl-carrier protein] <=> trans-Hex-2-enoyl-[acp]. (3R)-3-Hydroxyhexanoyl-[acyl-carrier protein] <=> trans-Hex-2-enoyl-[acp] + H2O (R04954, EC 4.2.1.59). Catalysed by 3-hydroxyacyl-[acyl-carrier-protein] dehydratase: AOT13_03940.
8) trans-Hex-2-enoyl-[acp] <=> Hexanoyl-[acp]. Hexanoyl-[acp] + NAD+ <=> trans-Hex-2-enoyl-[acp] + NADH + H+ (R04955, EC 1.3.1.9). Catalysed by enoyl-[acyl-carrier protein] reductase I: AOT13_07480; enoyl-[acyl-carrier protein] reductase II: AOT13_14895. Alternatively: Hexanoyl-[acp] + NADP+ <=> trans-Hex-2-enoyl-[acp] + NADPH + H+ (R04956, EC 1.3.1.10, 1.3.1.104). Catalysed by enoyl-[acyl-carrier protein] reductase I: AOT13_07480; enoyl-[acyl-carrier protein] reductase III: AOT13_05915.
9) Hexanoyl-[acp] + Malonyl-[acyl-carrier protein] <=> 3-Oxooctanoyl-[acp]. Hexanoyl-[acp] + Malonyl-[acyl-carrier protein] <=> 3-Oxooctanoyl-[acp] + CO2 + Acyl-carrier protein (R04957, EC 2.3.1.179). Catalysed by 3-oxoacyl-[acyl-carrier-protein] synthase II: AOT13_04860, AOT13_07330.
10) 3-Oxooctanoyl-[acp] <=> (3R)-3-Hydroxyoctanoyl-[acyl-carrier protein]. (3R)-3-Hydroxyoctanoyl-[acyl-carrier protein] + NADP+ <=> 3-Oxooctanoyl-[acp] + NADPH + H+ (R04536, EC 1.1.1.100). Catalysed by 3-oxoacyl-[acyl-carrier protein] reductase: AOT13_08125, AOT13_08925, fabG, AOT13_13490.
11) (3R)-3-Hydroxyoctanoyl-[acyl-carrier protein] <=> trans-Oct-2-enoyl-[acp]. (3R)-3-Hydroxyoctanoyl-[acyl-carrier protein] <=> trans-Oct-2-enoyl-[acp] + H2O (R04537, EC 4.2.1.59). Catalysed by 3-hydroxyacyl-[acyl-carrier-protein] dehydratase: AOT13_03940.
12) trans-Oct-2-enoyl-[acp] <=> Octanoyl-[acp]. Octanoyl-[acp] + NAD+ <=> trans-Oct-2-enoyl-[acp] + NADH + H+ (R04958, EC 1.3.1.9). Catalysed by enoyl-[acyl-carrier protein] reductase I: AOT13_07480; enoyl-[acyl-carrier protein] reductase II: AOT13_14895. Alternatively: Octanoyl-[acp] + NADP+ <=> trans-Oct-2-enoyl-[acp] + NADPH + H+ (R04959, EC 1.3.1.10, 1.3.1.104). Catalysed by enoyl-[acyl-carrier protein] reductase I: AOT13_07480; enoyl-[acyl-carrier protein] reductase III: AOT13_05915.
13) Octanoyl-[acp] + Malonyl-[acyl-carrier protein] <=> 3-Oxodecanoyl-[acp]. Octanoyl-[acp] + Malonyl-[acyl-carrier protein] <=> 3-Oxodecanoyl-[acp] + CO2 + Acyl-carrier protein (R04960, EC 2.3.1.179). Catalysed by 3-oxoacyl-[acyl-carrier-protein] synthase II: AOT13_04860, AOT13_07330.
14) 3-Oxodecanoyl-[acp] <=> (3R)-3-Hydroxydecanoyl-[acyl-carrier protein]. (3R)-3-Hydroxydecanoyl-[acyl-carrier protein] + NADP+ <=> 3-Oxodecanoyl-[acp] + NADPH (R04534, EC 1.1.1.100). Catalysed by 3-oxoacyl-[acyl-carrier protein] reductase: AOT13_08125, AOT13_08925, fabG, AOT13_13490.
15) (3R)-3-Hydroxydecanoyl-[acyl-carrier protein] <=> trans-Dec-2-enoyl-[acp]. (3R)-3-Hydroxydecanoyl-[acyl-carrier protein] <=> trans-Dec-2-enoyl-[acp] + H2O (R04535, EC 4.2.1.59). Catalysed by 3-hydroxyacyl-[acyl-carrier-protein] dehydratase: AOT13_03940.
16) trans-Dec-2-enoyl-[acp] <=> Decanoyl-[acp]. Decanoyl-[acp] + NAD+ <=> trans-Dec-2-enoyl-[acp] + NADH + H+ (R04961, EC 1.3.1.9). Catalysed by enoyl-[acyl-carrier protein] reductase I: AOT13_07480; enoyl-[acyl-carrier protein] reductase II: AOT13_14895. Alternatively: Decanoyl-[acp] + NADP+ <=> trans-Dec-2-enoyl-[acp] + NADPH + H+ (R04962, EC 1.3.1.10, 1.3.1.104). Catalysed by enoyl-[acyl-carrier protein] reductase I: AOT13_07480; enoyl-[acyl-carrier protein] reductase III: AOT13_05915.
17) Decanoyl-[acp] + Malonyl-[acyl-carrier protein] <=> 3-Oxododecanoyl-[acp]. Decanoyl-[acp] + Malonyl-[acyl-carrier protein] <=> 3-Oxododecanoyl-[acp] + CO2 + Acyl-carrier protein (R04963, EC 2.3.1.179). Catalysed by 3-oxoacyl-[acyl-carrier-protein] synthase II: AOT13_04860, AOT13_07330.
18) 3-Oxododecanoyl-[acp] <=> (3R)-3-Hydroxydodecanoyl-[acyl-carrier protein]. (3R)-3-Hydroxydodecanoyl-[acyl-carrier protein] + NADP+ <=> 3-Oxododecanoyl-[acp] + NADPH + H+ (R04964, EC 1.1.1.100). Catalysed by 3-oxoacyl-[acyl-carrier protein] reductase: AOT13_08125, AOT13_08925, fabG, AOT13_13490.
19) (3R)-3-Hydroxydodecanoyl-[acyl-carrier protein] <=> trans-Dodec-2-enoyl-[acp]. (3R)-3-Hydroxydodecanoyl-[acyl-carrier protein] <=> trans-Dodec-2-enoyl-[acp] + H2O (R04965, EC 4.2.1.59). Catalysed by 3-hydroxyacyl-[acyl-carrier-protein] dehydratase: AOT13_03940.
20) trans-Dodec-2-enoyl-[acp] <=> Dodecanoyl-[acyl-carrier protein]. Dodecanoyl-[acyl-carrier protein] + NAD+ <=> trans-Dodec-2-enoyl-[acp] + NADH + H+ (R04724, EC 1.3.1.9). Catalysed by enoyl-[acyl-carrier protein] reductase I: AOT13_07480; enoyl-[acyl-carrier protein] reductase II: AOT13_14895. Alternatively: Dodecanoyl-[acyl-carrier protein] + NADP+ <=> trans-Dodec-2-enoyl-[acp] + NADPH + H+ (R04725, EC 1.3.1.10, 1.3.1.104). Catalysed by enoyl-[acyl-carrier protein] reductase I: AOT13_07480; enoyl-[acyl-carrier protein] reductase III: AOT13_05915.
21) Dodecanoyl-[acyl-carrier protein] + Malonyl-[acyl-carrier protein] <=> 3-Oxotetradecanoyl-[acp]. Dodecanoyl-[acyl-carrier protein] + Malonyl-[acyl-carrier protein] <=> 3-Oxotetradecanoyl-[acp] + CO2 + Acyl-carrier protein (R04726, EC 2.3.1.179). Catalysed by 3-oxoacyl-[acyl-carrier-protein] synthase II: AOT13_04860, AOT13_07330.
22) 3-Oxotetradecanoyl-[acp] <=> (3R)-3-Hydroxytetradecanoyl-[acyl-carrier protein]. (3R)-3-Hydroxytetradecanoyl-[acyl-carrier protein] + NADP+ <=> 3-Oxotetradecanoyl-[acp] + NADPH + H+ (R04566, EC 1.1.1.100). Catalysed by 3-oxoacyl-[acyl-carrier protein] reductase: AOT13_08125, AOT13_08925, fabG, AOT13_13490.
23) (3R)-3-Hydroxytetradecanoyl-[acyl-carrier protein] <=> trans-Tetradec-2-enoyl-[acp]. (3R)-3-Hydroxytetradecanoyl-[acyl-carrier protein] <=> trans-Tetradec-2-enoyl-[acp] + H2O (R04568, EC 4.2.1.59). Catalysed by 3-hydroxyacyl-[acyl-carrier-protein] dehydratase: AOT13_03940.
24) trans-Tetradec-2-enoyl-[acp] <=> Tetradecanoyl-[acp]. Tetradecanoyl-[acp] + NAD+ <=> trans-Tetradec-2-enoyl-[acp] + NADH + H+ (R04966, EC 1.3.1.9). Catalysed by enoyl-[acyl-carrier protein] reductase I: AOT13_07480; enoyl-[acyl-carrier protein] reductase II: AOT13_14895. Alternatively: Tetradecanoyl-[acp] + NADP+ <=> trans-Tetradec-2-enoyl-[acp] + NADPH + H+ (R04967, EC 1.3.1.10, 1.3.1.104). Catalysed by enoyl-[acyl-carrier protein] reductase I: AOT13_07480; enoyl-[acyl-carrier protein] reductase III: AOT13_05915.
25) Tetradecanoyl-[acp] + Malonyl-[acyl-carrier protein] <=> 3-Oxohexadecanoyl-[acp]. Tetradecanoyl-[acp] + Malonyl-[acyl-carrier protein] <=> 3-Oxohexadecanoyl-[acp] + CO2 + Acyl-carrier protein (R04968, EC 2.3.1.179). Catalysed by 3-oxoacyl-[acyl-carrier-protein] synthase II: AOT13_04860, AOT13_07330.
26) 3-Oxohexadecanoyl-[acp] <=> (3R)-3-Hydroxypalmitoyl-[acyl-carrier protein]. (3R)-3-Hydroxypalmitoyl-[acyl-carrier protein] + NADP+ <=> 3-Oxohexadecanoyl-[acp] + NADPH + H+ (R04543, EC 1.1.1.100). Catalysed by 3-oxoacyl-[acyl-carrier protein] reductase: AOT13_08125, AOT13_08925, fabG, AOT13_13490.
27) (3R)-3-Hydroxypalmitoyl-[acyl-carrier protein] <=> trans-Hexadec-2-enoyl-[acp]. (3R)-3-Hydroxypalmitoyl-[acyl-carrier protein] <=> trans-Hexadec-2-enoyl-[acp] + H2O (R04544, EC 4.2.1.59). Catalysed by 3-hydroxyacyl-[acyl-carrier-protein] dehydratase: AOT13_03940.
28) trans-Hexadec-2-enoyl-[acp] <=> Hexadecanoyl-[acp]. Hexadecanoyl-[acp] + NAD+ <=> trans-Hexadec-2-enoyl-[acp] + NADH + H+ (R04969, EC 1.3.1.9). Catalysed by enoyl-[acyl-carrier protein] reductase I: AOT13_07480; enoyl-[acyl-carrier protein] reductase II: AOT13_14895. Alternatively: Hexadecanoyl-[acp] + NADP+ <=> trans-Hexadec-2-enoyl-[acp] + NADPH + H+ (R04970, EC 1.3.1.10, 1.3.1.104). Catalysed by enoyl-[acyl-carrier protein] reductase I: AOT13_07480; enoyl-[acyl-carrier protein] reductase III: AOT13_05915.

[beta-Oxidation (module M00087, complete in this genome)]
1) Palmitoyl-CoA <=> trans-Hexadec-2-enoyl-CoA. Palmitoyl-CoA + FAD <=> trans-Hexadec-2-enoyl-CoA + FADH2 (R01279, EC 1.3.8.7). Catalysed by acyl-CoA dehydrogenase: AOT13_08135, AOT13_09675.
2) trans-Hexadec-2-enoyl-CoA <=> (S)-3-Hydroxyhexadecanoyl-CoA. (S)-3-Hydroxyhexadecanoyl-CoA <=> trans-Hexadec-2-enoyl-CoA + H2O (R04738, EC 4.2.1.17). Catalysed by enoyl-CoA hydratase: AOT13_14935; enoyl-CoA hydratase: AOT13_17895.
3) (S)-3-Hydroxyhexadecanoyl-CoA <=> 3-Oxopalmitoyl-CoA. (S)-3-Hydroxyhexadecanoyl-CoA + NAD+ <=> 3-Oxopalmitoyl-CoA + NADH + H+ (R04737, EC 1.1.1.35). Catalysed by 3-hydroxyacyl-CoA dehydrogenase: AOT13_00410.
4) 3-Oxopalmitoyl-CoA <=> Tetradecanoyl-CoA + Acetyl-CoA. Tetradecanoyl-CoA + Acetyl-CoA <=> CoA + 3-Oxopalmitoyl-CoA (R03991, EC 2.3.1.16). Catalysed by acetyl-CoA acyltransferase: AOT13_00405, AOT13_09695.
5) Tetradecanoyl-CoA <=> trans-Tetradec-2-enoyl-CoA. Tetradecanoyl-CoA + FAD <=> trans-Tetradec-2-enoyl-CoA + FADH2 (R03990, EC 1.3.8.7). Catalysed by acyl-CoA dehydrogenase: AOT13_08135, AOT13_09675.
6) trans-Tetradec-2-enoyl-CoA <=> (S)-3-Hydroxytetradecanoyl-CoA. (S)-3-Hydroxytetradecanoyl-CoA <=> trans-Tetradec-2-enoyl-CoA + H2O (R04740, EC 4.2.1.17). Catalysed by enoyl-CoA hydratase: AOT13_14935; enoyl-CoA hydratase: AOT13_17895.
7) (S)-3-Hydroxytetradecanoyl-CoA <=> 3-Oxotetradecanoyl-CoA. (S)-3-Hydroxytetradecanoyl-CoA + NAD+ <=> 3-Oxotetradecanoyl-CoA + NADH (R04739, EC 1.1.1.35). Catalysed by 3-hydroxyacyl-CoA dehydrogenase: AOT13_00410.
8) 3-Oxotetradecanoyl-CoA <=> Lauroyl-CoA + Acetyl-CoA. Lauroyl-CoA + Acetyl-CoA <=> CoA + 3-Oxotetradecanoyl-CoA (R03858, EC 2.3.1.16). Catalysed by acetyl-CoA acyltransferase: AOT13_00405, AOT13_09695.
9) Lauroyl-CoA <=> 2-trans-Dodecenoyl-CoA. Lauroyl-CoA + FAD <=> 2-trans-Dodecenoyl-CoA + FADH2 (R03857, EC 1.3.8.7). Catalysed by acyl-CoA dehydrogenase: AOT13_08135, AOT13_09675.
10) 2-trans-Dodecenoyl-CoA <=> (S)-3-Hydroxydodecanoyl-CoA. (S)-3-Hydroxydodecanoyl-CoA <=> 2-trans-Dodecenoyl-CoA + H2O (R04170, EC 4.2.1.17). Catalysed by enoyl-CoA hydratase: AOT13_14935; enoyl-CoA hydratase: AOT13_17895.
11) (S)-3-Hydroxydodecanoyl-CoA <=> 3-Oxododecanoyl-CoA. (S)-3-Hydroxydodecanoyl-CoA + NAD+ <=> 3-Oxododecanoyl-CoA + NADH + H+ (R04741, EC 1.1.1.35). Catalysed by 3-hydroxyacyl-CoA dehydrogenase: AOT13_00410.
12) 3-Oxododecanoyl-CoA <=> Decanoyl-CoA + Acetyl-CoA. Decanoyl-CoA + Acetyl-CoA <=> CoA + 3-Oxododecanoyl-CoA (R04742, EC 2.3.1.16). Catalysed by acetyl-CoA acyltransferase: AOT13_00405, AOT13_09695.
13) Decanoyl-CoA <=> trans-Dec-2-enoyl-CoA. Decanoyl-CoA + FAD <=> trans-Dec-2-enoyl-CoA + FADH2 (R04754, EC 1.3.8.7). Catalysed by acyl-CoA dehydrogenase: AOT13_08135, AOT13_09675.
14) trans-Dec-2-enoyl-CoA <=> (S)-Hydroxydecanoyl-CoA. (S)-Hydroxydecanoyl-CoA <=> trans-Dec-2-enoyl-CoA + H2O (R04744, EC 4.2.1.17). Catalysed by enoyl-CoA hydratase: AOT13_14935; enoyl-CoA hydratase: AOT13_17895.
15) (S)-Hydroxydecanoyl-CoA <=> 3-Oxodecanoyl-CoA. (S)-Hydroxydecanoyl-CoA + NAD+ <=> 3-Oxodecanoyl-CoA + NADH + H+ (R04743, EC 1.1.1.35). Catalysed by 3-hydroxyacyl-CoA dehydrogenase: AOT13_00410.
16) 3-Oxodecanoyl-CoA <=> Octanoyl-CoA + Acetyl-CoA. Octanoyl-CoA + Acetyl-CoA <=> CoA + 3-Oxodecanoyl-CoA (R03778, EC 2.3.1.16). Catalysed by acetyl-CoA acyltransferase: AOT13_00405, AOT13_09695.
17) Octanoyl-CoA <=> trans-Oct-2-enoyl-CoA. Octanoyl-CoA + FAD <=> trans-Oct-2-enoyl-CoA + FADH2 (R03777, EC 1.3.8.7). Catalysed by acyl-CoA dehydrogenase: AOT13_08135, AOT13_09675.
18) trans-Oct-2-enoyl-CoA <=> (S)-3-Hydroxyoctanoyl-CoA. (S)-3-Hydroxyoctanoyl-CoA <=> trans-Oct-2-enoyl-CoA + H2O (R04746, EC 4.2.1.17). Catalysed by enoyl-CoA hydratase: AOT13_14935; enoyl-CoA hydratase: AOT13_17895.
19) (S)-3-Hydroxyoctanoyl-CoA <=> 3-Oxooctanoyl-CoA. (S)-3-Hydroxyoctanoyl-CoA + NAD+ <=> 3-Oxooctanoyl-CoA + NADH + H+ (R04745, EC 1.1.1.35). Catalysed by 3-hydroxyacyl-CoA dehydrogenase: AOT13_00410.
20) 3-Oxooctanoyl-CoA <=> Hexanoyl-CoA + Acetyl-CoA. Hexanoyl-CoA + Acetyl-CoA <=> CoA + 3-Oxooctanoyl-CoA (R04747, EC 2.3.1.16). Catalysed by acetyl-CoA acyltransferase: AOT13_00405, AOT13_09695.
21) Hexanoyl-CoA <=> trans-Hex-2-enoyl-CoA. Hexanoyl-CoA + FAD <=> trans-Hex-2-enoyl-CoA + FADH2 (R04751, EC 1.3.8.1, 1.3.8.7). Catalysed by butyryl-CoA dehydrogenase: AOT13_03600; acyl-CoA dehydrogenase: AOT13_08135, AOT13_09675.
22) trans-Hex-2-enoyl-CoA <=> (S)-Hydroxyhexanoyl-CoA. (S)-Hydroxyhexanoyl-CoA <=> trans-Hex-2-enoyl-CoA + H2O (R04749, EC 4.2.1.17). Catalysed by enoyl-CoA hydratase: AOT13_14935.
23) (S)-Hydroxyhexanoyl-CoA <=> 3-Oxohexanoyl-CoA. (S)-Hydroxyhexanoyl-CoA + NAD+ <=> 3-Oxohexanoyl-CoA + NADH + H+ (R04748, EC 1.1.1.35). Catalysed by 3-hydroxyacyl-CoA dehydrogenase: AOT13_00410.
24) 3-Oxohexanoyl-CoA <=> Butanoyl-CoA + Acetyl-CoA. Acetyl-CoA + Butanoyl-CoA <=> CoA + 3-Oxohexanoyl-CoA (R01177, EC 2.3.1.16, 2.3.1.9). Catalysed by acetyl-CoA C-acetyltransferase: AOT13_03585, AOT13_11050; acetyl-CoA acyltransferase: AOT13_00405, AOT13_09695.
25) Butanoyl-CoA <=> Crotonoyl-CoA. Butanoyl-CoA + FAD <=> FADH2 + Crotonoyl-CoA (R01175, EC 1.3.8.1, 1.3.8.7). Catalysed by butyryl-CoA dehydrogenase: AOT13_03600; acyl-CoA dehydrogenase: AOT13_08135, AOT13_09675.
26) Crotonoyl-CoA <=> (S)-3-Hydroxybutanoyl-CoA. (S)-3-Hydroxybutanoyl-CoA <=> Crotonoyl-CoA + H2O (R03026, EC 4.2.1.150, 4.2.1.17). Catalysed by enoyl-CoA hydratase: AOT13_14935; short-chain-enoyl-CoA hydratase: AOT13_13865, AOT13_14910; enoyl-CoA hydratase: AOT13_17895.
27) (S)-3-Hydroxybutanoyl-CoA <=> Acetoacetyl-CoA. (S)-3-Hydroxybutanoyl-CoA + NAD+ <=> Acetoacetyl-CoA + NADH + H+ (R01975, EC 1.1.1.35). Catalysed by 3-hydroxyacyl-CoA dehydrogenase: AOT13_00410.
28) Acetoacetyl-CoA <=> Acetyl-CoA. 2 Acetyl-CoA <=> CoA + Acetoacetyl-CoA (R00238, EC 2.3.1.16, 2.3.1.9). Catalysed by acetyl-CoA C-acetyltransferase: AOT13_03585, AOT13_11050; acetyl-CoA acyltransferase: AOT13_00405, AOT13_09695.

[Citrate cycle (TCA cycle, Krebs cycle) (module M00009, complete in this genome)]
1) Acetyl-CoA + Oxaloacetate <=> Citrate. Citrate + CoA <=> Acetyl-CoA + H2O + Oxaloacetate (R00351, EC 2.3.3.1, 2.3.3.5). Catalysed by citrate synthase: AOT13_18125.
2) Citrate <=> Isocitrate. Citrate <=> cis-Aconitate + H2O (R01325, EC 4.2.1.3). Catalysed by aconitate hydratase: AOT13_09820. Then: Isocitrate <=> cis-Aconitate + H2O (R01900, EC 4.2.1.3). Catalysed by aconitate hydratase: AOT13_09820. Alternatively: Citrate <=> Isocitrate (R01324, EC 4.2.1.3). Catalysed by aconitate hydratase: AOT13_09820.
3) Isocitrate <=> 2-Oxoglutarate. Isocitrate + NADP+ <=> Oxalosuccinate + NADPH + H+ (R01899, EC 1.1.1.42). Catalysed by isocitrate dehydrogenase: AOT13_18120. Then: Oxalosuccinate <=> 2-Oxoglutarate + CO2 (R00268, EC 1.1.1.42). Catalysed by isocitrate dehydrogenase: AOT13_18120. Alternatively: Isocitrate + NADP+ <=> 2-Oxoglutarate + CO2 + NADPH + H+ (R00267, EC 1.1.1.42). Catalysed by isocitrate dehydrogenase: AOT13_18120.
4) 2-Oxoglutarate + Enzyme N6-(lipoyl)lysine => [Dihydrolipoyllysine-residue succinyltransferase] S-succinyldihydrolipoyllysine. 2-Oxoglutarate + Thiamin diphosphate <=> 3-Carboxy-1-hydroxypropyl-ThPP + CO2 (R00621, EC 1.2.4.2). Catalysed by 2-oxoglutarate dehydrogenase E1 component: AOT13_08115. Then: 3-Carboxy-1-hydroxypropyl-ThPP + Enzyme N6-(lipoyl)lysine <=> [Dihydrolipoyllysine-residue succinyltransferase] S-succinyldihydrolipoyllysine + Thiamin diphosphate (R03316, EC 1.2.4.2). Catalysed by 2-oxoglutarate dehydrogenase E1 component: AOT13_08115. Alternatively: 2-Oxoglutarate + Enzyme N6-(lipoyl)lysine <=> [Dihydrolipoyllysine-residue succinyltransferase] S-succinyldihydrolipoyllysine + CO2 (R01700, EC 1.2.4.2). Catalysed by 2-oxoglutarate dehydrogenase E1 component: AOT13_08115.
5) [Dihydrolipoyllysine-residue succinyltransferase] S-succinyldihydrolipoyllysine => Succinyl-CoA + Enzyme N6-(dihydrolipoyl)lysine. Succinyl-CoA + Enzyme N6-(dihydrolipoyl)lysine <=> CoA + [Dihydrolipoyllysine-residue succinyltransferase] S-succinyldihydrolipoyllysine (R02570, EC 2.3.1.61). Catalysed by 2-oxoglutarate dehydrogenase E2 component (dihydrolipoamide succinyltransferase): AOT13_08120.
6) Enzyme N6-(dihydrolipoyl)lysine <=> Enzyme N6-(lipoyl)lysine. Enzyme N6-(dihydrolipoyl)lysine + NAD+ <=> Enzyme N6-(lipoyl)lysine + NADH + H+ (R07618, EC 1.8.1.4). Catalysed by dihydrolipoyl dehydrogenase: AOT13_08295, AOT13_14850, AOT13_16345.
- Alternative to steps 4-5: 2-Oxoglutarate <=> Succinyl-CoA. 2 Reduced ferredoxin + Succinyl-CoA + CO2 + 2 H+ <=> 2 Oxidized ferredoxin + 2-Oxoglutarate + CoA (R01197, EC 1.2.7.11, 1.2.7.3). Catalysed by 2-oxoglutarate/2-oxoacid ferredoxin oxidoreductase subunit alpha: AOT13_09485; 2-oxoglutarate/2-oxoacid ferredoxin oxidoreductase subunit beta: AOT13_09490.
7) Succinyl-CoA <=> Succinate. ATP + Succinate + CoA <=> ADP + Orthophosphate + Succinyl-CoA (R00405, EC 6.2.1.5). Catalysed by succinyl-CoA synthetase alpha subunit: AOT13_09020; succinyl-CoA synthetase beta subunit: sucC (AOT13_09015). Alternatively: Succinyl-CoA + Acetate <=> Acetyl-CoA + Succinate (R10343, EC 2.8.3.18). Catalysed by succinyl-CoA:acetate CoA-transferase: AOT13_05775.
8) Succinate <=> Fumarate. Quinone + Succinate <=> Hydroquinone + Fumarate (R02164, EC 1.3.5.1). Catalysed by succinate dehydrogenase flavoprotein subunit: sdhA (AOT13_17790); succinate dehydrogenase iron-sulfur subunit: sdhB (AOT13_17785); succinate dehydrogenase cytochrome b subunit: AOT13_17795.
9) Fumarate <=> (S)-Malate. (S)-Malate <=> Fumarate + H2O (R01082, EC 4.2.1.2). Catalysed by fumarate hydratase, class I: AOT13_05645.
10) (S)-Malate <=> Oxaloacetate. (S)-Malate + NAD+ <=> Oxaloacetate + NADH + H+ (R00342, EC 1.1.1.37). Catalysed by malate dehydrogenase: AOT13_18115. Alternatively: (S)-Malate + Quinone <=> Oxaloacetate + Hydroquinone (R00361, EC 1.1.5.4). Catalysed by malate dehydrogenase (quinone): AOT13_05340.

[Catechol meta-cleavage, catechol => acetyl-CoA / 4-methylcatechol => propanoyl-CoA (module M00569, complete in this genome)]
1) Catechol <=> 2-Hydroxymuconate semialdehyde. Catechol + Oxygen <=> 2-Hydroxymuconate semialdehyde (R00816, EC 1.13.11.2). Catalysed by catechol 2,3-dioxygenase: AOT13_14460; catechol 2,3-dioxygenase: AOT13_06490.
2) 2-Hydroxymuconate semialdehyde <=> 2-Hydroxymuconate. 2-Hydroxymuconate semialdehyde + NAD+ + H2O <=> 2-Hydroxymuconate + NADH + H+ (R02762, EC 1.2.1.85). Catalysed by aminomuconate-semialdehyde/2-hydroxymuconate-6-semialdehyde dehydrogenase: AOT13_14425.
3) 2-Hydroxymuconate <=> gamma-Oxalocrotonate (R03966, EC 5.3.2.6). Catalysed by 4-oxalocrotonate tautomerase: AOT13_03525, AOT13_14430.
4) gamma-Oxalocrotonate <=> 2-Hydroxy-2,4-pentadienoate. gamma-Oxalocrotonate <=> 2-Hydroxy-2,4-pentadienoate + CO2 (R02602, EC 4.1.1.77). Catalysed by 2-oxo-3-hexenedioate decarboxylase: AOT13_14435.
- Alternative to steps 2-4: 2-Hydroxymuconate semialdehyde <=> 2-Hydroxy-2,4-pentadienoate. 2-Hydroxy-2,4-pentadienoate + Formate <=> 2-Hydroxymuconate semialdehyde + H2O (R02604, EC 3.7.1.9). Catalysed by 2-hydroxymuconate-semialdehyde hydrolase: AOT13_14455.
5) 2-Hydroxy-2,4-pentadienoate <=> 4-Hydroxy-2-oxopentanoate. 2-Hydroxy-2,4-pentadienoate + H2O <=> 4-Hydroxy-2-oxopentanoate (R02601, EC 4.2.1.80). Catalysed by 2-keto-4-pentenoate hydratase: AOT13_14450.
6) 4-Hydroxy-2-oxopentanoate <=> Pyruvate + Acetaldehyde. Acetaldehyde + Pyruvate <=> 4-Hydroxy-2-oxopentanoate (R00750, EC 4.1.3.39). Catalysed by 4-hydroxy 2-oxovalerate aldolase: AOT13_14440.
7) Acetaldehyde <=> Acetyl-CoA. Acetaldehyde + CoA + NAD+ <=> Acetyl-CoA + NADH + H+ (R00228, EC 1.2.1.10). Catalysed by acetaldehyde dehydrogenase (acetylating): AOT13_06465; acetaldehyde dehydrogenase / alcohol dehydrogenase: AOT13_03315; acetaldehyde dehydrogenase: AOT13_12985, AOT13_14445.
8) New starting compound: 4-Methylcatechol <=> 2-Hydroxy-5-methyl-cis,cis-muconic semialdehyde. 4-Methylcatechol + Oxygen <=> 2-Hydroxy-5-methyl-cis,cis-muconic semialdehyde (R05295, EC 1.13.11.2). Catalysed by catechol 2,3-dioxygenase: AOT13_14460; catechol 2,3-dioxygenase: AOT13_06490.
9) 2-Hydroxy-5-methyl-cis,cis-muconic semialdehyde <=> 2-Hydroxy-5-methyl-cis,cis-muconate. 2-Hydroxy-5-methyl-cis,cis-muconic semialdehyde + NAD+ + H2O <=> 2-Hydroxy-5-methyl-cis,cis-muconate + NADH + H+ (R05353, EC 1.2.1.85). Catalysed by aminomuconate-semialdehyde/2-hydroxymuconate-6-semialdehyde dehydrogenase: AOT13_14425.
10) 2-Hydroxy-5-methyl-cis,cis-muconate <=> 2-Oxo-5-methyl-cis-muconate (R05389, EC 5.3.2.6). Catalysed by 4-oxalocrotonate tautomerase: AOT13_03525, AOT13_14430.
11) 2-Oxo-5-methyl-cis-muconate <=> 2-Hydroxy-cis-hex-2,4-dienoate. 2-Oxo-5-methyl-cis-muconate <=> 2-Hydroxy-cis-hex-2,4-dienoate + CO2 (R05374, EC 4.1.1.77). Catalysed by 2-oxo-3-hexenedioate decarboxylase: AOT13_14435.
- Alternative to steps 9-11: 2-Hydroxy-5-methyl-cis,cis-muconic semialdehyde <=> 2-Hydroxy-cis-hex-2,4-dienoate. 2-Hydroxy-5-methyl-cis,cis-muconic semialdehyde + H2O <=> Formate + 2-Hydroxy-cis-hex-2,4-dienoate (R05865, EC 3.7.1.9). Catalysed by 2-hydroxymuconate-semialdehyde hydrolase: AOT13_14455.
12) 2-Hydroxy-cis-hex-2,4-dienoate <=> 4-Hydroxy-2-oxohexanoic acid. Reaction R05864. No gene is listed for this step.
13) 4-Hydroxy-2-oxohexanoic acid <=> Pyruvate + Propanal. Reaction R05298. No gene is listed for this step.
14) Propanal <=> Propanoyl-CoA. Propanal + NAD+ + CoA <=> Propanoyl-CoA + NADH + H+ (R09097, EC 1.2.1.87). Catalysed by propionaldehyde dehydrogenase: AOT13_13035.

[Tetrahydrofolate biosynthesis, GTP => THF (module M00126, complete in this genome)]
1) GTP <=> Formamidopyrimidine nucleoside triphosphate. GTP + H2O <=> Formamidopyrimidine nucleoside triphosphate (R00428, EC 3.5.4.16). Catalysed by GTP cyclohydrolase IA: AOT13_15625.
2) Formamidopyrimidine nucleoside triphosphate <=> 2,5-Diaminopyrimidine nucleoside triphosphate. Formamidopyrimidine nucleoside triphosphate + H2O <=> 2,5-Diaminopyrimidine nucleoside triphosphate + Formate (R05046, EC 3.5.4.16). Catalysed by GTP cyclohydrolase IA: AOT13_15625.
3) 2,5-Diaminopyrimidine nucleoside triphosphate <=> 2,5-Diamino-6-(5'-triphosphoryl-3',4'-trihydroxy-2'-oxopentyl)-amino-4-oxopyrimidine (R05048, EC 3.5.4.16). Catalysed by GTP cyclohydrolase IA: AOT13_15625.
4) 2,5-Diamino-6-(5'-triphosphoryl-3',4'-trihydroxy-2'-oxopentyl)-amino-4-oxopyrimidine <=> 7,8-Dihydroneopterin 3'-triphosphate. 7,8-Dihydroneopterin 3'-triphosphate + H2O <=> 2,5-Diamino-6-(5'-triphosphoryl-3',4'-trihydroxy-2'-oxopentyl)-amino-4-oxopyrimidine (R04639, EC 3.5.4.16). Catalysed by GTP cyclohydrolase IA: AOT13_15625.
5) 7,8-Dihydroneopterin 3'-triphosphate <=> Dihydroneopterin phosphate. Reaction R04638. No gene is listed for this step.
6) Dihydroneopterin phosphate <=> 7,8-Dihydroneopterin. Reaction R04621. No gene is listed for this step.
- Alternative to steps 5-6: 7,8-Dihydroneopterin 3'-triphosphate <=> 7,8-Dihydroneopterin. 7,8-Dihydroneopterin 3'-triphosphate + 3 H2O <=> 7,8-Dihydroneopterin + 3 Orthophosphate (R04620, EC 3.1.3.1). Catalysed by alkaline phosphatase: AOT13_11200.
7) 7,8-Dihydroneopterin <=> 6-(Hydroxymethyl)-7,8-dihydropterin. 7,8-Dihydroneopterin <=> Glycolaldehyde + 6-(Hydroxymethyl)-7,8-dihydropterin (R03504, EC 4.1.2.25). Catalysed by 7,8-dihydroneopterin aldolase/epimerase/oxygenase: AOT13_02650.
8) 6-(Hydroxymethyl)-7,8-dihydropterin <=> 6-Hydroxymethyl-7,8-dihydropterin diphosphate. ATP + 6-(Hydroxymethyl)-7,8-dihydropterin <=> AMP + 6-Hydroxymethyl-7,8-dihydropterin diphosphate (R03503, EC 2.7.6.3). Catalysed by 2-amino-4-hydroxy-6-hydroxymethyldihydropteridine diphosphokinase: AOT13_02645.
9) From the product of step 7: 6-(Hydroxymethyl)-7,8-dihydropterin <=> Dihydropteroate. 6-(Hydroxymethyl)-7,8-dihydropterin + 4-Aminobenzoate <=> Dihydropteroate + H2O (R03066, EC 2.5.1.15). Catalysed by dihydropteroate synthase: AOT13_02655.
10) From the product of step 8: 6-Hydroxymethyl-7,8-dihydropterin diphosphate <=> Dihydropteroate. 6-Hydroxymethyl-7,8-dihydropterin diphosphate + 4-Aminobenzoate <=> Diphosphate + Dihydropteroate (R03067, EC 2.5.1.15). Catalysed by dihydropteroate synthase: AOT13_02655.
11) Dihydropteroate <=> Dihydrofolate. ATP + Dihydropteroate + L-Glutamate <=> ADP + Orthophosphate + Dihydrofolate (R02237, EC 6.3.2.12, 6.3.2.17). Catalysed by dihydrofolate synthase / folylpolyglutamate synthase: AOT13_17615.
12) Dihydrofolate <=> Tetrahydrofolate. Tetrahydrofolate + NAD+ <=> Dihydrofolate + NADH + H+ (R00936, EC 1.5.1.3). Catalysed by dihydrofolate reductase: AOT13_12130. Alternatively: Tetrahydrofolate + NADP+ <=> Dihydrofolate + NADPH + H+ (R00939, EC 1.5.1.3). Catalysed by dihydrofolate reductase: AOT13_12130.

[Valine/isoleucine biosynthesis, pyruvate => valine / 2-oxobutanoate => isoleucine (module M00019, complete in this genome)]
1) Pyruvate <=> (S)-2-Acetolactate. (S)-2-Acetolactate + CO2 <=> 2 Pyruvate (R00226, EC 2.2.1.6). Catalysed by acetolactate synthase I/II/III large subunit: AOT13_05400, AOT13_17735; acetolactate synthase I/III small subunit: AOT13_17730.
2) (S)-2-Acetolactate <=> 3-Hydroxy-3-methyl-2-oxobutanoic acid (R05071, EC 1.1.1.86). Catalysed by ketol-acid reductoisomerase: AOT13_17725.
3) 3-Hydroxy-3-methyl-2-oxobutanoic acid => (R)-2,3-Dihydroxy-3-methylbutanoate. (R)-2,3-Dihydroxy-3-methylbutanoate + NADP+ <=> 3-Hydroxy-3-methyl-2-oxobutanoic acid + NADPH + H+ (R04440, EC 1.1.1.86). Catalysed by ketol-acid reductoisomerase: AOT13_17725.
- Alternative to steps 2-3: (S)-2-Acetolactate => (R)-2,3-Dihydroxy-3-methylbutanoate. (R)-2,3-Dihydroxy-3-methylbutanoate + NADP+ <=> (S)-2-Acetolactate + NADPH + H+ (R04439, EC 1.1.1.86). Catalysed by ketol-acid reductoisomerase: AOT13_17725.
4) (R)-2,3-Dihydroxy-3-methylbutanoate <=> 3-Methyl-2-oxobutanoic acid. (R)-2,3-Dihydroxy-3-methylbutanoate <=> 3-Methyl-2-oxobutanoic acid + H2O (R04441, EC 4.2.1.9). Catalysed by dihydroxy-acid dehydratase: AOT13_15040.
5) 3-Methyl-2-oxobutanoic acid <=> L-Valine. L-Valine + 2-Oxoglutarate <=> 3-Methyl-2-oxobutanoic acid + L-Glutamate (R01214, EC 2.6.1.42). Catalysed by branched-chain amino acid aminotransferase: AOT13_17740.
6) New starting compound: 2-Oxobutanoate <=> (S)-2-Aceto-2-hydroxybutanoate. Pyruvate + 2-Oxobutanoate <=> (S)-2-Aceto-2-hydroxybutanoate + CO2 (R08648, EC 2.2.1.6). Catalysed by acetolactate synthase I/II/III large subunit: AOT13_05400, AOT13_17735; acetolactate synthase I/III small subunit: AOT13_17730.
7) (S)-2-Aceto-2-hydroxybutanoate <=> (R)-3-Hydroxy-3-methyl-2-oxopentanoate (R05069, EC 1.1.1.86). Catalysed by ketol-acid reductoisomerase: AOT13_17725.
8) (R)-3-Hydroxy-3-methyl-2-oxopentanoate => (R)-2,3-Dihydroxy-3-methylpentanoate. (R)-2,3-Dihydroxy-3-methylpentanoate + NADP+ <=> (R)-3-Hydroxy-3-methyl-2-oxopentanoate + NADPH + H+ (R05068, EC 1.1.1.86). Catalysed by ketol-acid reductoisomerase: AOT13_17725.
9) (R)-2,3-Dihydroxy-3-methylpentanoate <=> (S)-3-Methyl-2-oxopentanoic acid. (R)-2,3-Dihydroxy-3-methylpentanoate <=> (S)-3-Methyl-2-oxopentanoic acid + H2O (R05070, EC 4.2.1.9). Catalysed by dihydroxy-acid dehydratase: AOT13_15040.
10) (S)-3-Methyl-2-oxopentanoic acid <=> L-Isoleucine. L-Isoleucine + 2-Oxoglutarate <=> (S)-3-Methyl-2-oxopentanoic acid + L-Glutamate (R02199, EC 2.6.1.42). Catalysed by branched-chain amino acid aminotransferase: AOT13_17740.

[De novo purine biosynthesis, PRPP + glutamine => IMP (module M00048, complete in this genome)]
1) 5-Phospho-alpha-D-ribose 1-diphosphate + L-Glutamine <=> 5-Phosphoribosylamine. 5-Phosphoribosylamine + Diphosphate + L-Glutamate <=> L-Glutamine + 5-Phospho-alpha-D-ribose 1-diphosphate + H2O (R01072, EC 2.4.2.14). Catalysed by amidophosphoribosyltransferase: AOT13_04735.
2) 5-Phosphoribosylamine <=> 5'-Phosphoribosylglycinamide. ATP + 5-Phosphoribosylamine + Glycine <=> ADP + Orthophosphate + 5'-Phosphoribosylglycinamide (R04144, EC 6.3.4.13). Catalysed by phosphoribosylamine---glycine ligase: AOT13_04755.
3) 5'-Phosphoribosylglycinamide <=> 5'-Phosphoribosyl-N-formylglycinamide. 10-Formyltetrahydrofolate + 5'-Phosphoribosylglycinamide <=> Tetrahydrofolate + 5'-Phosphoribosyl-N-formylglycinamide (R04325, EC 2.1.2.2). Catalysed by phosphoribosylglycinamide formyltransferase 1: AOT13_04745.
